inosine-5'-phosphate biosynthesis I in an organism or community that the file does not name
Subsystem of Leptolyngbya_sp.O-77 (paromita98/RECONSTRUCTION-OF-GENOME-SCALE-METABOLIC-MODEL), a genome-scale metabolic model of an organism or community that the file does not name. It holds 9 reactions and 6 genes.

1. N6-(1,2-dicarboxyethyl)AMP AMP-lyase (fumarate-forming) (rxn00800_c0), EC 4.3.2.2
   Adenylosuccinate ⇌ AMP + Fumarate  (cytosol)
   Genes: NZ_AP017367_1_4477115_4478398

2. 1-(5'-Phosphoribosyl)-5-amino-4-(N-succinocarboxamide)-imidazole AMP-lyase (rxn03136_c0), EC 4.3.2.2
   SAICAR ⇌ H+ + Fumarate + AICAR  (cytosol)
   Genes: NZ_AP017367_1_4477115_4478398

3. 10-Formyltetrahydrofolate:5'-phosphoribosyl-5-amino-4-imidazolecarboxamide formyltransferase (rxn03137_c0), EC 2.1.2.3
   10-Formyltetrahydrofolate + AICAR ⇌ Tetrahydrofolate + FAICAR  (cytosol)
   Genes: NZ_AP017367_1_1012037_1013605

4. IMP 1,2-hydrolase (decyclizing) (rxn00832_c0), EC 3.5.4.10
   H2O + IMP ⇌ FAICAR  (cytosol)
   Genes: NZ_AP017367_1_1012037_1013605

5. 5-amino-1-(5-phospho-D-ribosyl)imidazole:carbon-dioxide ligase (ADP-forming) (rxn05114_c0), EC 6.3.4.18
   ATP + H2CO3 + AIR → Phosphate + H+ + ADP + 5-phosphoribosyl-5-carboxyaminoimidazole  (cytosol)
   Genes: NZ_AP017367_1_691138_690038

6. 5-carboxyamino-1-(5-phospho-D-ribosyl)imidazole carboxymutase (rxn05115_c0), EC 5.4.99.18
   5-phosphoribosyl-5-carboxyaminoimidazole ⇌ 5'-Phosphoribosyl-4-carboxy-5-aminoimidazole  (cytosol)
   Genes: NZ_AP017367_1_1656004_1655465

7. 1-(5-Phosphoribosyl)-5-amino-4-carboxyimidazole:L-aspartate ligase (ADP-forming) (rxn03147_c0), EC 6.3.2.6
   ATP + L-Aspartate + 5'-Phosphoribosyl-4-carboxy-5-aminoimidazole → Phosphate + H+ + ADP + SAICAR  (cytosol)
   Genes: NZ_AP017367_1_264241_263543

8. NCAIR synthetase and NCAIR mutase (rxn05229_c0)
   ATP + H2CO3 + AIR → Phosphate + H+ + ADP + 5'-Phosphoribosyl-4-carboxy-5-aminoimidazole  (cytosol)
   Genes: NZ_AP017367_1_3031854_3031117 or NZ_AP017367_1_691138_690038

9. phosphoribosylaminoimidazole carboxylase (ATP-dependent) (rxn10053_c0), EC 6.3.4.18
   H2O + CO2 + ATP + AIR → Phosphate + 2 H+ + ADP + 5'-Phosphoribosyl-4-carboxy-5-aminoimidazole  (cytosol)
   Genes: NZ_AP017367_1_691138_690038